One subsystem of 1230734.0 (lanl/friendlyNets), a genome-scale metabolic model of Clostridiales bacterium S5-A14a: 3 reactions and 5 genes.
The model file names no subsystems; reactions are grouped by the subsystem or pathway that their identifiers have in BiGG, VMH, KEGG or MetaCyc, so a group may be only a fragment of its pathway.

1. Butanoyl-CoA:acetate CoA-transferase, EC 2.8.3.8
   Butyryl-CoA + Acetate <-> Butyrate + Acetyl-CoA  (cytosol)
   Genes: KGF08708.1 or KGF08707.1

2. rxn02527, EC 1.1.1.-
   Butanal + NADH + H+ <-> n-Butanol + NAD  (cytosol)
   Genes: KGF09435.1

3. Acetoacetate:CoA ligase (AMP-forming), EC 6.2.1.16
   ATP + CoA + Acetoacetate -> PPi + AMP + H+ + Acetoacetyl-CoA  (cytosol)
   Genes: KGF09436.1 or KGF09214.1

Subsystem: Butanoate metabolism